One subsystem of AGORA2 Escherichia coli KTE99, a genome-scale metabolic model of Escherichia coli KTE99, version 2.01: 31 reactions and 39 genes.

1. acyl-CoA dehydrogenase (Isobutiryl-CoA), EC 1.3.8.1
   2 isobutyryl-CoA(4-) + O2 -> 2 2-Methylprop-2-enoyl-CoA + 2 Water  (cytosol)
   Genes: WI3_RS21640
   MetaNetX MNXR428

2. (2S)-alpha-Leucine 2,3-aminomutase
   L-leucine <-> (3R)-beta-Leucine  (cytosol)
   Genes: WI3_RS11840

3. dihydroxy-acid dehydratase (2,3-dihydroxy-3-methylbutanoate), EC 4.2.1.9
   (R)-2,3-Dihydroxy-3-methylbutanoate -> 3-methyl-2-oxobutanoate + Water  (cytosol)
   Genes: 1169371.3.4080.peg
   MetaNetX MNXR68691

4. 3-methyl-2-oxobutanoate synthase, EC 2.3.3.13, 4.1.3.12
   3-Carboxy-3-hydroxy-4-methylpentanoate + Coenzyme A + proton <-> 3-methyl-2-oxobutanoate + Acetyl-CoA + Water  (cytosol)
   Genes: 1169371.3.172.peg
   MetaNetX MNXR3135

5. Valine Transaminase, EC 2.6.1.42, 2.6.1.6
   2-Oxoglutarate + L-valine <-> 3-methyl-2-oxobutanoate + L-glutamate  (cytosol)
   Genes: 1169371.3.4079_18.peg
   KEGG R01214; MetaNetX MNXR96230

6. Valine-pyruvate aminotransferase, reversible, EC 2.6.1.66
   Pyruvate + L-valine <-> 3-methyl-2-oxobutanoate + L-alanine  (cytosol)
   Genes: 1169371.3.3841.peg
   MetaNetX MNXR5342

7. Isoleucine Transaminase, EC 2.6.1.42
   2-Oxoglutarate + L-isoleucine <-> 3-methyl-2-oxopentanoate + L-glutamate  (cytosol)
   Genes: 1169371.3.4079_18.peg
   Rhea 24804; KEGG R02199; MetaNetX MNXR96228

8. 2-oxoisovalerate dehydrogenase (acylating; 3-methyl-2-oxopentanoate), EC 1.2.1.25
   3-methyl-2-oxopentanoate + Coenzyme A + Nicotinamide adenine dinucleotide -> 2-methylbutanoyl-CoA(4-) + Carbon dioxide + Nicotinamide adenine dinucleotide - reduced  (cytosol)
   MetaNetX MNXR79602

9. (S)-2-methylbutanoyl-CoA:oxygen 2,3-oxidoreductase, EC 1.3.8.1
   2 2-methylbutanoyl-CoA(4-) + O2 -> 2 2-methylcrotonoyl-CoA(4-) + 2 Water  (cytosol)
   Genes: WI3_RS21640
   MetaNetX MNXR79601

10. Leucine Transaminase, EC 2.6.1.42, 2.6.1.6, 2.6.1.67
   2-Oxoglutarate + L-leucine <-> 4-methyl-2-oxopentanoate + L-glutamate  (cytosol)
   Genes: 1169371.3.4079_18.peg
   Rhea 18324; KEGG R01090; MetaNetX MNXR96229

11. 2-oxoisovalerate dehydrogenase (acylating; 4-methyl-2-oxopentaoate), EC 1.2.1.25
   4-methyl-2-oxopentanoate + Coenzyme A + Nicotinamide adenine dinucleotide <-> Carbon dioxide + Isovaleryl-CoA + Nicotinamide adenine dinucleotide - reduced  (cytosol)
   MetaNetX MNXR3955

12. 3 hydroxyisobutyrate dehydrogenase, EC 1.1.1.31
   3-hydroxy-2-methylpropanoate + Nicotinamide adenine dinucleotide -> 2-methyl-3-oxopropanoate + proton + Nicotinamide adenine dinucleotide - reduced  (cytosol)
   Genes: WI3_RS03360 or WI3_RS11265
   MetaNetX MNXR2960

13. (2R,3S)-3-methylmalate:NAD+ oxidoreductase
   D-erythro-3-Methylmalate + Nicotinamide adenine dinucleotide -> 2-Oxobutanoate + Carbon dioxide + Nicotinamide adenine dinucleotide - reduced  (cytosol)
   Genes: 1169371.3.171.peg

14. (S)-2-Aceto-2-hydroxybutanoate pyruvate-lyase (carboxylating), EC 2.2.1.6
   2-Oxobutanoate + Hydroxy ethyl Thiamin diphosphate <-> (S)-2-Aceto-2-hydroxybutanoate + Thiamine diphosphate  (cytosol)
   Genes: 1169371.3.176_6.peg or 1169371.3.177_7.peg or 1169371.3.3989_7.peg or 1169371.3.3993_7.peg or 1169371.3.3994_6.peg or 1169371.3.4077_6.peg or 1169371.3.4078_7.peg
   MetaNetX MNXR79679

15. (S)-2-Aceto-2-hydroxybutanoate isomerase, EC 1.1.1.86, 5.4.99.3
   (S)-2-Aceto-2-hydroxybutanoate <-> (R)-3-Hydroxy-3-methyl-2-oxopentanoate  (cytosol)
   Genes: (WI3_RS03810 or WP_000024951.1) or (WP_000024951.1 or WI3_RS03810)
   MetaNetX MNXR76597

16. (R)-2,3-Dihydroxy-3-methylpentanoate:NADP+ oxidoreductase, EC 1.1.1.86
   (R)-2,3-Dihydroxy-3-methylpentanoate + Nicotinamide adenine dinucleotide phosphate <-> (R)-3-Hydroxy-3-methyl-2-oxopentanoate + proton + Nicotinamide adenine dinucleotide phosphate - reduced  (cytosol)
   Genes: (WP_000024951.1 or WI3_RS03810) or (WP_000024951.1 or WI3_RS03810)
   MetaNetX MNXR83171

17. ketol-acid reductoisomerase (2-Acetolactate), EC 1.1.1.86
   (S)-2-Aceto-2-hydroxybutanoate + proton + Nicotinamide adenine dinucleotide phosphate - reduced <-> (R)-2,3-Dihydroxy-3-methylpentanoate + Nicotinamide adenine dinucleotide phosphate  (cytosol)
   Genes: 1169371.3.4083.peg

18. Dihydroxy-acid dehydratase (2,3-dihydroxy-3-methylpentanoate), EC 4.2.1.9
   (R)-2,3-Dihydroxy-3-methylpentanoate -> 3-methyl-2-oxopentanoate + Water  (cytosol)
   Genes: 1169371.3.4080.peg
   MetaNetX MNXR79704

19. pyruvatethiamin diphosphate acetaldehydetransferase, EC 2.2.1.6
   proton + Pyruvate + Thiamine diphosphate -> Carbon dioxide + Hydroxy ethyl Thiamin diphosphate  (cytosol)
   Genes: ((WI3_RS03835 or WI3_RS0124750 or WI3_RS04255 or WP_001252744.1 or WI3_RS22430 or WI3_RS0124745) and (WI3_RS03840 or WI3_RS04250 or WI3_RS22435)) or WI3_RS22245 or (WP_000751634.1 or WP_000168476.1 or WP_001315617.1)
   MetaNetX MNXR73600

20. 2-Acetolactate pyruvate-lyase (carboxylating), EC 2.2.1.6
   (S)-2-Acetolactate + Thiamine diphosphate <-> Hydroxy ethyl Thiamin diphosphate + Pyruvate  (cytosol)
   Genes: 1169371.3.176_6.peg or 1169371.3.177_7.peg or 1169371.3.3989_7.peg or 1169371.3.3993_7.peg or 1169371.3.3994_6.peg or 1169371.3.4077_6.peg or 1169371.3.4078_7.peg
   MetaNetX MNXR70454

21. acetolactate synthase, EC 2.2.1.6
   proton + 2 Pyruvate -> (S)-2-Acetolactate + Carbon dioxide  (cytosol)
   Genes: WP_000168476.1 or WP_000751634.1 or WP_001315617.1
   MetaNetX MNXR68259

22. (S)-2-Acetolactate isomerase, EC 5.4.99.3, 1.1.1.86
   (S)-2-Acetolactate <-> 2-Oxo-3-hydroxyisovalerate  (cytosol)
   Genes: 1169371.3.4083.peg
   MetaNetX MNXR74397

23. ketol-acid reductoisomerase (2,3-dihydroxy-3-methylbutanoate), EC 1.1.1.86
   (R)-2,3-Dihydroxy-3-methylbutanoate + Nicotinamide adenine dinucleotide phosphate <-> 2-Oxo-3-hydroxyisovalerate + proton + Nicotinamide adenine dinucleotide phosphate - reduced  (cytosol)
   Genes: 1169371.3.4083.peg
   MetaNetX MNXR74267

24. ketol-acid reductoisomerase (2,3-dihydroxy-3-methylbutanoate), EC 1.1.1.86
   (R)-2,3-Dihydroxy-3-methylbutanoate + Nicotinamide adenine dinucleotide phosphate <-> (S)-2-Acetolactate + proton + Nicotinamide adenine dinucleotide phosphate - reduced  (cytosol)
   Genes: 1169371.3.4083.peg
   MetaNetX MNXR69294

25. Lipoamide synthase, EC 1.2.4.1
   S-Acetyldihydrolipoamide + Thiamine diphosphate -> Hydroxy ethyl Thiamin diphosphate + lipoamide  (cytosol)
   Genes: WI3_RS22245
   MetaNetX MNXR79609

26. 3-isopropylmalate dehydrogenase (EC 1.1.1.85)
   3-Carboxy-2-hydroxy-4-methylpentanoate + Nicotinamide adenine dinucleotide <-> 3-Carboxy-4-methyl-2-oxopentanoate + proton + Nicotinamide adenine dinucleotide - reduced  (cytosol)
   Genes: 1169371.3.171.peg
   MetaNetX MNXR3132

27. 2-Oxo-4-methyl-3-carboxypentanoate decarboxylation, EC 1.1.1.85
   3-Carboxy-4-methyl-2-oxopentanoate + proton -> 4-methyl-2-oxopentanoate + Carbon dioxide  (cytosol)
   MetaNetX MNXR3962

28. 3-isopropylmalate dehydratase, EC 4.2.1.33
   3-Carboxy-2-hydroxy-4-methylpentanoate <-> 2-Isopropylmaleate + Water  (cytosol)
   Genes: 1169371.3.169_16.peg or 1169371.3.170_15.peg
   MetaNetX MNXR3134

29. 2-isopropylmalate hydratase, EC 4.2.1.33
   2-Isopropylmaleate + Water <-> 3-Carboxy-3-hydroxy-4-methylpentanoate  (cytosol)
   Genes: 1169371.3.169_16.peg or 1169371.3.170_15.peg
   MetaNetX MNXR3133

30. 2-Methylacetyl-CoA thiolase, EC 2.3.1.16
   2-methylacetoacetyl-CoA(4-) + Coenzyme A -> Acetyl-CoA + Propanoyl-CoA  (cytosol)
   Genes: WI3_RS03365 or WP_000438745.1 or WP_000531944.1 or WI3_RS11260
   MetaNetX MNXR342

31. (2R,3S)-2-methylmalyl-CoA hydro-lyase (2-methylfumaryl-CoA-forming)
   L-erythro-3-Methylmalyl-CoA <-> Water + proton + Mesaconyl-CoA  (cytosol)
   Genes: WI3_RS03360 or WI3_RS11265 or WP_001059069.1

Subsystem: Valine, leucine, and isoleucine metabolism